Transport reactions in Homo sapiens (part 4 of 21)
Subsystem of blankName (saracardoso/Metabolic_Models), a genome-scale metabolic model of Homo sapiens. It holds 4034 reactions and 586 genes.

516. MAR05833
   alanine [extracellular] + arginine [cytosol] + Na+ [extracellular] → alanine [cytosol] + arginine [extracellular] + Na+ [cytosol]
   Genes: SLC7A6
   Evidence: PMID 14770309, 14770310

517. MAR05924
   alanine [cytosol] + arginine [extracellular] → alanine [extracellular] + arginine [cytosol]
   Genes: SLC7A9 and SLC7A6 and SLC3A1
   Evidence: PMID 14770309, 14770310

518. MAR05834
   alanine [extracellular] + Na+ [extracellular] + ornithine [cytosol] → alanine [cytosol] + Na+ [cytosol] + ornithine [extracellular]
   Genes: SLC7A6
   Evidence: PMID 14770309, 14770310

519. MAR05940
   alanine [cytosol] + ornithine [extracellular] → alanine [extracellular] + ornithine [cytosol]
   Genes: SLC7A9 and SLC7A6 and SLC3A1
   Evidence: PMID 14770309, 14770310

520. MAR05835
   alanine [extracellular] + histidine [cytosol] + Na+ [extracellular] → alanine [cytosol] + histidine [extracellular] + Na+ [cytosol]
   Genes: SLC7A6
   Evidence: PMID 14770309, 14770310

521. MAR05956
   alanine [cytosol] + histidine [extracellular] → alanine [extracellular] + histidine [cytosol]
   Genes: SLC7A9 and SLC7A6 and SLC3A1
   Evidence: PMID 14770309, 14770310

522. MAR05836
   alanine [extracellular] + citrulline [cytosol] + Na+ [extracellular] → alanine [cytosol] + citrulline [extracellular] + Na+ [cytosol]
   Genes: SLC7A6
   Evidence: PMID 14770309, 14770310

523. MAR05972
   alanine [cytosol] + citrulline [extracellular] → alanine [extracellular] + citrulline [cytosol]
   Genes: SLC7A9 and SLC7A6 and SLC3A1
   Evidence: PMID 14770309, 14770310

524. MAR06372
   alanine [extracellular] + H+ [extracellular] → alanine [cytosol] + H+ [cytosol]
   Genes: SLC36A1 or SLC36A4 or SLC36A3 or SLC36A2
   Evidence: PMID 12748860 Closed in the default model.

525. MAR05113
   alanine [cytosol] → alanine [mitochondria]
   Genes: SFXN1
   Evidence: PMID 30442778

526. MAR04790
   alanine [cytosol] → alanine [peroxisome] Closed in the default model.

527. L-Alanine Reversible Transport via Proton Symport, Lysosomal
   alanine [lysosome] + H+ [lysosome] ⇌ alanine [cytosol] + H+ [cytosol]
   Genes: SLC36A1
   Evidence: PMID 11390972, 11959859

528. Transport of L-Cystine in Exchange of L-Alanine by B0, +At Transporter
   alanine [cytosol] + cystine [extracellular] → alanine [extracellular] + cystine [cytosol]
   Genes: SLC7A9 and SLC3A1
   Evidence: PMID 10958334, 19184091, 18195088, 11546643 Closed in the default model.

529. MAR09605
   alanine [extracellular] + H+ [cytosol] + Na+ [extracellular] → alanine [cytosol] + H+ [extracellular] + Na+ [cytosol]
   Genes: SLC38A5

530. Transport of Alanine by Y+Lat1 Or Y+Lat2 with Symporter of H
   alanine [extracellular] + arginine [cytosol] + H+ [extracellular] → alanine [cytosol] + arginine [extracellular] + H+ [cytosol]
   Genes: (SLC7A6 and SLC3A2) or (SLC7A7 and SLC3A2)
   Evidence: PMID 11546643, 18195088

531. MAR05068
   arginine [extracellular] → arginine [cytosol]
   Genes: SLC7A2 or SLC38A4 or SLC7A1 or SLC7A3
   Evidence: PMID 17466261, 7718542, 10049700, 10072483, 10391915, 10574970, 11004451, 11311135, 11389679, 11557028, 11564694, 11742812, 11827462, 12117417, 12824232, 14574404, 14770310, 7690540, 9751058, 9759917, 12883891, 16288981, 1904693, 4424190, 6432599, 9868191, 15465786, 16082501 Closed in the default model.

532. MAR05578
   arginine [cytosol] + lysine [extracellular] ⇌ arginine [extracellular] + lysine [cytosol]
   Genes: SLC7A6 or SLC7A5 or SLC3A2
   Evidence: PMID 14770309, 14770310

533. MAR05582
   arginine [cytosol] + ornithine [extracellular] ⇌ arginine [extracellular] + ornithine [cytosol]
   Genes: SLC7A6 or SLC7A5
   Evidence: PMID 14770309, 14770310

534. MAR05583
   arginine [cytosol] + histidine [extracellular] ⇌ arginine [extracellular] + histidine [cytosol]
   Genes: SLC7A6 or SLC7A5
   Evidence: PMID 14770309, 14770310

535. MAR05584
   arginine [cytosol] + citrulline [extracellular] ⇌ arginine [extracellular] + citrulline [cytosol]
   Genes: SLC7A6 or SLC7A5
   Evidence: PMID 14770309, 14770310

536. MAR05923
   arginine [extracellular] + glycine [cytosol] → arginine [cytosol] + glycine [extracellular]
   Genes: SLC7A9 and SLC7A6 and SLC3A1
   Evidence: PMID 14770309, 14770310

537. MAR05828
   arginine [cytosol] + glycine [extracellular] + Na+ [extracellular] → arginine [extracellular] + glycine [cytosol] + Na+ [cytosol]
   Genes: SLC7A6
   Evidence: PMID 14770309, 14770310

538. MAR05925
   arginine [extracellular] + glutamine [cytosol] → arginine [cytosol] + glutamine [extracellular]
   Genes: SLC7A9 and SLC7A6 and SLC3A1
   Evidence: PMID 14770309, 14770310

539. MAR05838
   arginine [cytosol] + glutamine [extracellular] + Na+ [extracellular] → arginine [extracellular] + glutamine [cytosol] + Na+ [cytosol]
   Genes: SLC7A6
   Evidence: PMID 14770309, 14770310

540. MAR05926
   arginine [extracellular] + serine [cytosol] → arginine [cytosol] + serine [extracellular]
   Genes: SLC7A9 and SLC7A6 and SLC3A1
   Evidence: PMID 14770309, 14770310

541. MAR05843
   arginine [cytosol] + Na+ [extracellular] + serine [extracellular] → arginine [extracellular] + Na+ [cytosol] + serine [cytosol]
   Genes: SLC7A6
   Evidence: PMID 14770309, 14770310

542. MAR05927
   arginine [extracellular] + methionine [cytosol] → arginine [cytosol] + methionine [extracellular]
   Genes: SLC7A9 and SLC7A6 and SLC3A1
   Evidence: PMID 14770309, 14770310

543. MAR05848
   arginine [cytosol] + methionine [extracellular] + Na+ [extracellular] → arginine [extracellular] + methionine [cytosol] + Na+ [cytosol]
   Genes: SLC7A6
   Evidence: PMID 14770309, 14770310

544. MAR05928
   arginine [extracellular] + tryptophan [cytosol] → arginine [cytosol] + tryptophan [extracellular]
   Genes: SLC7A9 and SLC7A6 and SLC3A1
   Evidence: PMID 14770309, 14770310

545. MAR05853
   arginine [cytosol] + Na+ [extracellular] + tryptophan [extracellular] → arginine [extracellular] + Na+ [cytosol] + tryptophan [cytosol]
   Genes: SLC7A6
   Evidence: PMID 14770309, 14770310

546. MAR05929
   arginine [extracellular] + phenylalanine [cytosol] → arginine [cytosol] + phenylalanine [extracellular]
   Genes: SLC7A9 and SLC7A6 and SLC3A1
   Evidence: PMID 14770309, 14770310

547. MAR05858
   arginine [cytosol] + Na+ [extracellular] + phenylalanine [extracellular] → arginine [extracellular] + Na+ [cytosol] + phenylalanine [cytosol]
   Genes: SLC7A6
   Evidence: PMID 14770309, 14770310

548. MAR05930
   arginine [extracellular] + tyrosine [cytosol] → arginine [cytosol] + tyrosine [extracellular]
   Genes: SLC7A9 and SLC7A6 and SLC3A1
   Evidence: PMID 14770309, 14770310

549. MAR05863
   arginine [cytosol] + Na+ [extracellular] + tyrosine [extracellular] → arginine [extracellular] + Na+ [cytosol] + tyrosine [cytosol]
   Genes: SLC7A6
   Evidence: PMID 14770309, 14770310

550. MAR05931
   arginine [extracellular] + cysteine [cytosol] → arginine [cytosol] + cysteine [extracellular]
   Genes: SLC7A9 and SLC7A6 and SLC3A1
   Evidence: PMID 14770309, 14770310

551. MAR05868
   arginine [cytosol] + cysteine [extracellular] + Na+ [extracellular] → arginine [extracellular] + cysteine [cytosol] + Na+ [cytosol]
   Genes: SLC7A6
   Evidence: PMID 14770309, 14770310

552. MAR05932
   arginine [extracellular] + leucine [cytosol] → arginine [cytosol] + leucine [extracellular]
   Genes: SLC7A9 and SLC7A6 and SLC3A1
   Evidence: PMID 14770309, 14770310

553. MAR05873
   arginine [cytosol] + leucine [extracellular] + Na+ [extracellular] → arginine [extracellular] + leucine [cytosol] + Na+ [cytosol]
   Genes: SLC7A6 or SLC7A7 or SLC3A2
   Evidence: PMID 14770309, 14770310 Closed in the default model.

554. MAR05933
   arginine [extracellular] + proline [cytosol] → arginine [cytosol] + proline [extracellular]
   Genes: SLC7A9 and SLC7A6 and SLC3A1
   Evidence: PMID 14770309, 14770310

555. MAR05878
   arginine [cytosol] + Na+ [extracellular] + proline [extracellular] → arginine [extracellular] + Na+ [cytosol] + proline [cytosol]
   Genes: SLC7A6
   Evidence: PMID 14770309, 14770310

556. MAR05934
   arginine [extracellular] + asparagine [cytosol] → arginine [cytosol] + asparagine [extracellular]
   Genes: SLC7A9 and SLC7A6 and SLC3A1
   Evidence: PMID 14770309, 14770310

557. MAR05883
   arginine [cytosol] + asparagine [extracellular] + Na+ [extracellular] → arginine [extracellular] + asparagine [cytosol] + Na+ [cytosol]
   Genes: SLC7A6
   Evidence: PMID 14770309, 14770310

558. MAR05935
   arginine [extracellular] + valine [cytosol] → arginine [cytosol] + valine [extracellular]
   Genes: SLC7A9 and SLC7A6 and SLC3A1
   Evidence: PMID 14770309, 14770310

559. MAR05888
   arginine [cytosol] + Na+ [extracellular] + valine [extracellular] → arginine [extracellular] + Na+ [cytosol] + valine [cytosol]
   Genes: SLC7A6
   Evidence: PMID 14770309, 14770310

560. MAR05936
   arginine [extracellular] + threonine [cytosol] → arginine [cytosol] + threonine [extracellular]
   Genes: SLC7A9 and SLC7A6 and SLC3A1
   Evidence: PMID 14770309, 14770310

561. MAR05893
   arginine [cytosol] + Na+ [extracellular] + threonine [extracellular] → arginine [extracellular] + Na+ [cytosol] + threonine [cytosol]
   Genes: SLC7A6
   Evidence: PMID 14770309, 14770310

562. MAR05937
   arginine [extracellular] + homoserine [cytosol] → arginine [cytosol] + homoserine [extracellular]
   Genes: SLC7A9 and SLC7A6 and SLC3A1
   Evidence: PMID 14770309, 14770310

563. MAR05898
   arginine [cytosol] + homoserine [extracellular] + Na+ [extracellular] → arginine [extracellular] + homoserine [cytosol] + Na+ [cytosol]
   Genes: SLC7A6
   Evidence: PMID 14770309, 14770310

564. MAR05938
   arginine [extracellular] + isoleucine [cytosol] → arginine [cytosol] + isoleucine [extracellular]
   Genes: SLC7A9 and SLC7A6 and SLC3A1
   Evidence: PMID 14770309, 14770310

565. MAR05903
   arginine [cytosol] + isoleucine [extracellular] + Na+ [extracellular] → arginine [extracellular] + isoleucine [cytosol] + Na+ [cytosol]
   Genes: SLC7A6
   Evidence: PMID 14770309, 14770310

566. MAR08629
   arginine [extracellular] + Na+ [extracellular] → arginine [cytosol] + Na+ [cytosol]
   Genes: SLC6A14 Closed in the default model.

567. MAR06299
   arginine [cytosol] + lysine [mitochondria] + H+ [inner mitochondria] → arginine [mitochondria] + H+ [mitochondria] + lysine [cytosol]
   Genes: SLC25A2
   Evidence: PMID 14598172 Closed in the default model.

568. MAR06300
   arginine [mitochondria] + lysine [cytosol] + H+ [inner mitochondria] → arginine [cytosol] + H+ [mitochondria] + lysine [mitochondria]
   Genes: SLC25A2
   Evidence: PMID 14598172 Closed in the default model.

569. MAR06308
   arginine [cytosol] + ornithine [mitochondria] + H+ [inner mitochondria] → arginine [mitochondria] + H+ [mitochondria] + ornithine [cytosol]
   Genes: SLC25A15 or SLC25A2
   Evidence: PMID 14598172 Closed in the default model.

570. MAR06307
   arginine [mitochondria] + ornithine [cytosol] + H+ [inner mitochondria] → arginine [cytosol] + H+ [mitochondria] + ornithine [mitochondria]
   Genes: SLC25A15 or SLC25A2
   Evidence: PMID 14598172

571. MAR06310
   arginine [cytosol] + histidine [mitochondria] + H+ [inner mitochondria] → arginine [mitochondria] + H+ [mitochondria] + histidine [cytosol]
   Genes: SLC25A2
   Evidence: PMID 14598172 Closed in the default model.

572. MAR06309
   arginine [mitochondria] + H+ [cytosol] + histidine [cytosol] → arginine [cytosol] + H+ [mitochondria] + histidine [mitochondria]
   Genes: SLC25A2
   Evidence: PMID 14598172 Closed in the default model.

573. MAR06312
   arginine [cytosol] + citrulline [mitochondria] + H+ [inner mitochondria] → arginine [mitochondria] + citrulline [cytosol] + H+ [mitochondria]
   Genes: SLC25A2
   Evidence: PMID 14598172 Closed in the default model.

574. MAR06311
   arginine [mitochondria] + citrulline [cytosol] + H+ [cytosol] → arginine [cytosol] + citrulline [mitochondria] + H+ [mitochondria]
   Genes: SLC25A2
   Evidence: PMID 14598172 Closed in the default model.

575. MAR06323
   arginine [cytosol] + H+ [inner mitochondria] → arginine [mitochondria] + H+ [mitochondria]
   Genes: SLC25A15 or SLC25A2
   Evidence: PMID 14598172, 18406340 Closed in the default model.

576. MAR06324
   arginine [mitochondria] + H+ [cytosol] → arginine [cytosol] + H+ [mitochondria]
   Genes: SLC25A15 or SLC25A2
   Evidence: PMID 14598172, 8132483 Closed in the default model.

577. Arginine Mitochondrial Transport via Ornithine Carrier, EC 4.3.2.1
   arginine [cytosol] + H+ [mitochondria] ⇌ arginine [mitochondria] + H+ [cytosol]
   Genes: SLC25A15 or SLC25A2
   Evidence: PMID 14598172

578. Transport of Glutamine by Y+Lat1 Or Y+Lat2 with Symporter of H
   arginine [cytosol] + glutamine [extracellular] + H+ [extracellular] → arginine [extracellular] + glutamine [cytosol] + H+ [cytosol]
   Genes: (SLC7A6 and SLC3A2) or (SLC7A7 and SLC3A2)
   Evidence: PMID 11546643, 18195088

579. MAR09592
   arginine [extracellular] + chloride [extracellular] + 2 Na+ [extracellular] → arginine [cytosol] + chloride [cytosol] + 2 Na+ [cytosol]
   Genes: SLC6A9 or SLC6A14 Closed in the default model.

580. Transport of L-Histidine by Y+Lat1 Or Y+Lat2 Transporters
   arginine [cytosol] + histidine [extracellular] + Na+ [extracellular] → arginine [extracellular] + histidine [cytosol] + Na+ [cytosol]
   Genes: (SLC7A6 and SLC3A2) or (SLC7A7 and SLC3A2)
   Evidence: PMID 11546643, 18195088

581. Arginine Transport by B0At3
   arginine [extracellular] + chloride [extracellular] + Na+ [extracellular] → arginine [cytosol] + chloride [cytosol] + Na+ [cytosol]
   Genes: CLTRN and SLC6A18 Closed in the default model.

582. Transport of Histidine by Y+Lat1 Or Y+Lat2 with Symporter of H
   arginine [cytosol] + H+ [extracellular] + histidine [extracellular] → arginine [extracellular] + H+ [cytosol] + histidine [cytosol]
   Genes: (SLC7A6 and SLC3A2) or (SLC7A7 and SLC3A2)
   Evidence: PMID 11546643, 18195088

583. Putrescine Export via Putrescine/Arginine Exchanger, EC 3.6.3.44
   arginine [extracellular] + putrescine [cytosol] → arginine [cytosol] + putrescine [extracellular]
   Genes: SLC7A7 and SLC3A2

584. Transport of Leucine by Y+Lat1 Or Y+Lat2 with Symporter of H
   arginine [cytosol] + H+ [extracellular] + leucine [extracellular] → arginine [extracellular] + H+ [cytosol] + leucine [cytosol]
   Genes: (SLC7A6 and SLC3A2) or (SLC7A7 and SLC3A2)
   Evidence: PMID 11546643, 18195088

585. Transport by Y+Lat-2 into Extracellular Space
   arginine [extracellular] + N1-acetylspermidine [cytosol] → arginine [cytosol] + N1-acetylspermidine [extracellular]
   Genes: SLC7A6 and SLC3A2
   Evidence: PMID 18660501

586. Transport of Methionine by Y+Lat1 Or Y+Lat2 with Symporter of H
   arginine [cytosol] + H+ [extracellular] + methionine [extracellular] → arginine [extracellular] + H+ [cytosol] + methionine [cytosol]
   Genes: (SLC7A6 and SLC3A2) or (SLC7A7 and SLC3A2)
   Evidence: PMID 11546643, 18195088

587. MAR05073
   methionine [cytosol] → methionine [extracellular]
   Genes: (SLC7A8 and SLC3A2) or SLC7A2 or SLC7A5 or SLC36A1 or SLC7A1 or SLC43A1 or SLC7A7 or SLC7A3 or SLC43A2
   Evidence: PMID 12930836, 16288981, 911815, 10049700, 10574970, 11389679, 11557028, 11564694, 12824232, 14574404 Closed in the default model.

588. MAR05324
   methionine [extracellular] + Na+ [extracellular] → methionine [cytosol] + Na+ [cytosol]
   Genes: SLC6A15 or SLC38A1 or SLC38A2 or SLC38A4 or SLC6A19 or SLC22A5 or SLC6A14
   Evidence: PMID 12845534 Closed in the default model.

589. MAR05461
   glycine [cytosol] + methionine [extracellular] ⇌ glycine [extracellular] + methionine [cytosol]
   Genes: SLC7A5
   Evidence: PMID 14770309, 14770310

590. MAR05076
   glycine [extracellular] → glycine [cytosol]
   Genes: (SLC7A8 and SLC3A2) or SLC7A2 or SLC7A5 or SLC36A1 or SLC7A10 or SLC7A1 or SLC43A1 or SLC7A7 or SLC6A18 or SLC7A3 or SLC43A2
   Evidence: PMID 12930836, 16288981, 911815, 10049700, 10574970, 11389679, 11557028, 11564694, 12824232, 14574404 Closed in the default model.

591. MAR05459
   glutamine [cytosol] + glycine [extracellular] ⇌ glutamine [extracellular] + glycine [cytosol]
   Genes: SLC7A5
   Evidence: PMID 14770309, 14770310

592. MAR05308
   glutamine [extracellular] + Na+ [extracellular] → glutamine [cytosol] + Na+ [cytosol]
   Genes: SLC6A15 or SLC1A5 or SLC38A1 or SLC38A2 or SLC38A4 or SLC6A19 or SLC6A14
   Evidence: PMID 12845534, 10823827, 11452978, 15632147

593. MAR05078
   glutamine [cytosol] → glutamine [extracellular]
   Genes: (SLC7A8 and SLC3A2) or SLC7A2 or SLC7A5 or SLC36A1 or SLC7A1 or SLC43A1 or SLC7A7 or SLC7A3 or SLC43A2
   Evidence: PMID 12930836, 16288981, 911815, 10049700, 10574970, 11389679, 11557028, 11564694, 12824232, 14574404 Closed in the default model.

594. MAR05310
   glutamine [extracellular] + H+ [cytosol] + 2 Na+ [extracellular] → glutamine [cytosol] + H+ [extracellular] + 2 Na+ [cytosol]
   Genes: SLC38A5 or SLC38A3 Closed in the default model.

595. MAR05487
   glutamine [cytosol] + serine [extracellular] ⇌ glutamine [extracellular] + serine [cytosol]
   Genes: SLC7A5 or SLC7A10 or SLC3A2
   Evidence: PMID 14770309, 14770310

596. MAR05488
   glutamine [cytosol] + methionine [extracellular] ⇌ glutamine [extracellular] + methionine [cytosol]
   Genes: SLC7A5
   Evidence: PMID 14770309, 14770310

597. MAR05489
   glutamine [cytosol] + tryptophan [extracellular] ⇌ glutamine [extracellular] + tryptophan [cytosol]
   Genes: SLC7A5
   Evidence: PMID 14770309, 14770310

598. MAR05490
   glutamine [cytosol] + phenylalanine [extracellular] ⇌ glutamine [extracellular] + phenylalanine [cytosol]
   Genes: SLC7A5
   Evidence: PMID 14770309, 14770310

599. MAR05491
   glutamine [cytosol] + tyrosine [extracellular] ⇌ glutamine [extracellular] + tyrosine [cytosol]
   Genes: SLC7A5
   Evidence: PMID 14770309, 14770310

600. MAR05492
   cysteine [cytosol] + glutamine [extracellular] ⇌ cysteine [extracellular] + glutamine [cytosol]
   Genes: (SLC7A10 and SLC3A2) or (SLC7A5 and SLC3A2)
   Evidence: PMID 14770309, 14770310

601. MAR05084
   cysteine [extracellular] → cysteine [cytosol]
   Genes: (SLC7A8 and SLC3A2) or SLC7A2 or SLC7A5 or SLC36A1 or SLC7A10 or SLC7A1 or SLC43A1 or SLC7A7 or SLC7A3 or SLC43A2
   Evidence: PMID 12930836, 16288981, 911815, 10049700, 10574970, 11389679, 11557028, 11564694, 12824232, 14574404 Closed in the default model.

602. MAR05465
   cysteine [cytosol] + glycine [extracellular] ⇌ cysteine [extracellular] + glycine [cytosol]
   Genes: (SLC7A8 and SLC3A2) or SLC7A5
   Evidence: PMID 14770309, 14770310

603. MAR05504
   cysteine [cytosol] + serine [extracellular] ⇌ cysteine [extracellular] + serine [cytosol]
   Genes: SLC7A5
   Evidence: PMID 14770309, 14770310

604. MAR05515
   cysteine [cytosol] + methionine [extracellular] ⇌ cysteine [extracellular] + methionine [cytosol]
   Genes: SLC7A5
   Evidence: PMID 14770309, 14770310

605. MAR05525
   cysteine [cytosol] + tryptophan [extracellular] ⇌ cysteine [extracellular] + tryptophan [cytosol]
   Genes: SLC7A5
   Evidence: PMID 14770309, 14770310

606. MAR05542
   cysteine [cytosol] + tyrosine [extracellular] ⇌ cysteine [extracellular] + tyrosine [cytosol]
   Genes: SLC7A5
   Evidence: PMID 14770309, 14770310

607. MAR05550
   cysteine [extracellular] + leucine [cytosol] → cysteine [cytosol] + leucine [extracellular]
   Genes: SLC7A9 and SLC3A1
   Evidence: PMID 14770309, 14770310 Closed in the default model.

608. MAR05534
   cysteine [cytosol] + phenylalanine [extracellular] → cysteine [extracellular] + phenylalanine [cytosol]
   Genes: SLC7A5 or ABCA1
   Evidence: PMID 14770309, 14770310 Closed in the default model.

609. MAR05551
   cysteine [cytosol] + proline [extracellular] ⇌ cysteine [extracellular] + proline [cytosol]
   Genes: SLC7A5
   Evidence: PMID 14770309, 14770310

610. MAR05552
   asparagine [cytosol] + cysteine [extracellular] ⇌ asparagine [extracellular] + cysteine [cytosol]
   Genes: SLC7A5
   Evidence: PMID 14770309, 14770310

611. MAR05088
   asparagine [extracellular] → asparagine [cytosol]
   Genes: (SLC7A8 and SLC3A2) or SLC7A2 or SLC7A5 or SLC36A1 or SLC7A1 or SLC43A1 or SLC7A7 or SLC7A3 or SLC43A2
   Evidence: PMID 12930836, 16288981, 911815, 10049700, 10574970, 11389679, 11557028, 11564694, 12824232, 14574404 Closed in the default model.

612. MAR05468
   asparagine [cytosol] + glycine [extracellular] ⇌ asparagine [extracellular] + glycine [cytosol]
   Genes: SLC7A5
   Evidence: PMID 14770309, 14770310

613. MAR05311
   asparagine [extracellular] + Na+ [extracellular] → asparagine [cytosol] + Na+ [cytosol]
   Genes: SLC6A15 or SLC38A1 or SLC38A2 or SLC38A4 or SLC6A14
   Evidence: PMID 12845534, 10823827, 11452978, 15632147

614. MAR05495
   asparagine [cytosol] + glutamine [extracellular] ⇌ asparagine [extracellular] + glutamine [cytosol]
   Genes: SLC7A5
   Evidence: PMID 14770309, 14770310

615. MAR05313
   asparagine [extracellular] + H+ [cytosol] + 2 Na+ [extracellular] → asparagine [cytosol] + H+ [extracellular] + 2 Na+ [cytosol]
   Genes: SLC38A5 or SLC38A3 Closed in the default model.

616. MAR05507
   asparagine [cytosol] + serine [extracellular] ⇌ asparagine [extracellular] + serine [cytosol]
   Genes: SLC7A5
   Evidence: PMID 14770309, 14770310

617. MAR05518
   asparagine [cytosol] + methionine [extracellular] ⇌ asparagine [extracellular] + methionine [cytosol]
   Genes: SLC7A5
   Evidence: PMID 14770309, 14770310

618. MAR05545
   asparagine [cytosol] + tyrosine [extracellular] ⇌ asparagine [extracellular] + tyrosine [cytosol]
   Genes: SLC7A5
   Evidence: PMID 14770309, 14770310

619. MAR05558
   asparagine [cytosol] + leucine [extracellular] ⇌ asparagine [extracellular] + leucine [cytosol]
   Genes: SLC7A5
   Evidence: PMID 14770309, 14770310

620. MAR05563
   asparagine [cytosol] + proline [extracellular] ⇌ asparagine [extracellular] + proline [cytosol]
   Genes: SLC7A5
   Evidence: PMID 14770309, 14770310

621. MAR05568
   asparagine [cytosol] + valine [extracellular] ⇌ asparagine [extracellular] + valine [cytosol]
   Genes: SLC7A5
   Evidence: PMID 14770309, 14770310

622. MAR05569
   asparagine [cytosol] + threonine [extracellular] ⇌ asparagine [extracellular] + threonine [cytosol]
   Genes: SLC7A5
   Evidence: PMID 14770309, 14770310

623. MAR05570
   asparagine [cytosol] + homoserine [extracellular] ⇌ asparagine [extracellular] + homoserine [cytosol]
   Genes: SLC7A5
   Evidence: PMID 14770309, 14770310

624. MAR05571
   asparagine [cytosol] + isoleucine [extracellular] ⇌ asparagine [extracellular] + isoleucine [cytosol]
   Genes: SLC7A5
   Evidence: PMID 14770309, 14770310

625. MAR05752
   asparagine [extracellular] + glycine [cytosol] + Na+ [extracellular] → asparagine [cytosol] + glycine [extracellular] + Na+ [cytosol]
   Genes: SLC7A6
   Evidence: PMID 14770309, 14770310

626. MAR05528
   asparagine [cytosol] + tryptophan [extracellular] → asparagine [extracellular] + tryptophan [cytosol]
   Genes: SLC7A5 or ABCA1
   Evidence: PMID 14770309, 14770310 Closed in the default model.

627. MAR05754
   asparagine [extracellular] + glutamine [cytosol] + Na+ [extracellular] → asparagine [cytosol] + glutamine [extracellular] + Na+ [cytosol]
   Genes: SLC7A6 or SLC1A5
   Evidence: PMID 14770309, 14770310

628. MAR05537
   asparagine [cytosol] + phenylalanine [extracellular] → asparagine [extracellular] + phenylalanine [cytosol]
   Genes: SLC7A5 or ABCA1
   Evidence: PMID 14770309, 14770310 Closed in the default model.

629. MAR05755
   asparagine [extracellular] + Na+ [extracellular] + serine [cytosol] → asparagine [cytosol] + Na+ [cytosol] + serine [extracellular]
   Genes: SLC7A6 or SLC1A5
   Evidence: PMID 14770309, 14770310

630. MAR05597
   asparagine [cytosol] + glycine [extracellular] + Na+ [extracellular] → asparagine [extracellular] + glycine [cytosol] + Na+ [cytosol]
   Genes: SLC7A6 or SLC7A5
   Evidence: PMID 14770309, 14770310

631. MAR05756
   asparagine [extracellular] + methionine [cytosol] + Na+ [extracellular] → asparagine [cytosol] + methionine [extracellular] + Na+ [cytosol]
   Genes: SLC7A6
   Evidence: PMID 14770309, 14770310

632. MAR05627
   asparagine [cytosol] + glutamine [extracellular] + Na+ [extracellular] → asparagine [extracellular] + glutamine [cytosol] + Na+ [cytosol]
   Genes: SLC7A6 or SLC1A5
   Evidence: PMID 14770309, 14770310

633. MAR05757
   asparagine [extracellular] + Na+ [extracellular] + tryptophan [cytosol] → asparagine [cytosol] + Na+ [cytosol] + tryptophan [extracellular]
   Genes: SLC7A6
   Evidence: PMID 14770309, 14770310

634. MAR05642
   asparagine [cytosol] + Na+ [extracellular] + serine [extracellular] → asparagine [extracellular] + Na+ [cytosol] + serine [cytosol]
   Genes: SLC7A6 or SLC1A5
   Evidence: PMID 14770309, 14770310

635. MAR05758
   asparagine [extracellular] + Na+ [extracellular] + phenylalanine [cytosol] → asparagine [cytosol] + Na+ [cytosol] + phenylalanine [extracellular]
   Genes: SLC7A6
   Evidence: PMID 14770309, 14770310

636. MAR05657
   asparagine [cytosol] + methionine [extracellular] + Na+ [extracellular] → asparagine [extracellular] + methionine [cytosol] + Na+ [cytosol]
   Genes: SLC7A6 or SLC7A5
   Evidence: PMID 14770309, 14770310

637. MAR05759
   asparagine [extracellular] + Na+ [extracellular] + tyrosine [cytosol] → asparagine [cytosol] + Na+ [cytosol] + tyrosine [extracellular]
   Genes: SLC7A6
   Evidence: PMID 14770309, 14770310

638. MAR05672
   asparagine [cytosol] + Na+ [extracellular] + tryptophan [extracellular] → asparagine [extracellular] + Na+ [cytosol] + tryptophan [cytosol]
   Genes: SLC7A6 or SLC7A5
   Evidence: PMID 14770309, 14770310

639. MAR05760
   asparagine [extracellular] + cysteine [cytosol] + Na+ [extracellular] → asparagine [cytosol] + cysteine [extracellular] + Na+ [cytosol]
   Genes: SLC7A6 or SLC1A5
   Evidence: PMID 14770309, 14770310

640. MAR05687
   asparagine [cytosol] + Na+ [extracellular] + phenylalanine [extracellular] → asparagine [extracellular] + Na+ [cytosol] + phenylalanine [cytosol]
   Genes: SLC7A6
   Evidence: PMID 14770309, 14770310

641. MAR05761
   asparagine [extracellular] + leucine [cytosol] + Na+ [extracellular] → asparagine [cytosol] + leucine [extracellular] + Na+ [cytosol]
   Genes: SLC7A6
   Evidence: PMID 14770309, 14770310

642. MAR05702
   asparagine [cytosol] + Na+ [extracellular] + tyrosine [extracellular] → asparagine [extracellular] + Na+ [cytosol] + tyrosine [cytosol]
   Genes: SLC7A6
   Evidence: PMID 14770309, 14770310

643. MAR05762
   asparagine [extracellular] + Na+ [extracellular] + proline [cytosol] → asparagine [cytosol] + Na+ [cytosol] + proline [extracellular]
   Genes: SLC7A6
   Evidence: PMID 14770309, 14770310

644. MAR05717
   asparagine [cytosol] + cysteine [extracellular] + Na+ [extracellular] → asparagine [extracellular] + cysteine [cytosol] + Na+ [cytosol]
   Genes: SLC7A6 or SLC1A5 or SLC1A4
   Evidence: PMID 14770309, 14770310

645. MAR05763
   asparagine [extracellular] + Na+ [extracellular] + valine [cytosol] → asparagine [cytosol] + Na+ [cytosol] + valine [extracellular]
   Genes: SLC7A6
   Evidence: PMID 14770309, 14770310

646. MAR05732
   asparagine [cytosol] + leucine [extracellular] + Na+ [extracellular] → asparagine [extracellular] + leucine [cytosol] + Na+ [cytosol]
   Genes: SLC7A6
   Evidence: PMID 14770309, 14770310

647. MAR05764
   asparagine [extracellular] + Na+ [extracellular] + threonine [cytosol] → asparagine [cytosol] + Na+ [cytosol] + threonine [extracellular]
   Genes: SLC7A6 or SLC1A5
   Evidence: PMID 14770309, 14770310

648. MAR05747
   asparagine [cytosol] + Na+ [extracellular] + proline [extracellular] → asparagine [extracellular] + Na+ [cytosol] + proline [cytosol]
   Genes: SLC7A6
   Evidence: PMID 14770309, 14770310

649. MAR05765
   asparagine [extracellular] + homoserine [cytosol] + Na+ [extracellular] → asparagine [cytosol] + homoserine [extracellular] + Na+ [cytosol]
   Genes: SLC7A6
   Evidence: PMID 14770309, 14770310

650. MAR05778
   asparagine [cytosol] + Na+ [extracellular] + valine [extracellular] → asparagine [extracellular] + Na+ [cytosol] + valine [cytosol]
   Genes: SLC7A6
   Evidence: PMID 14770309, 14770310

651. MAR05766
   asparagine [extracellular] + isoleucine [cytosol] + Na+ [extracellular] → asparagine [cytosol] + isoleucine [extracellular] + Na+ [cytosol]
   Genes: SLC7A6
   Evidence: PMID 14770309, 14770310

652. MAR05793
   asparagine [cytosol] + Na+ [extracellular] + threonine [extracellular] → asparagine [extracellular] + Na+ [cytosol] + threonine [cytosol]
   Genes: SLC7A6 or SLC1A5
   Evidence: PMID 14770309, 14770310

653. MAR05882
   asparagine [extracellular] + lysine [cytosol] + Na+ [extracellular] → asparagine [cytosol] + lysine [extracellular] + Na+ [cytosol]
   Genes: SLC7A6
   Evidence: PMID 14770309, 14770310

654. MAR05808
   asparagine [cytosol] + homoserine [extracellular] + Na+ [extracellular] → asparagine [extracellular] + homoserine [cytosol] + Na+ [cytosol]
   Genes: SLC7A6
   Evidence: PMID 14770309, 14770310

655. MAR05884
   asparagine [extracellular] + Na+ [extracellular] + ornithine [cytosol] → asparagine [cytosol] + Na+ [cytosol] + ornithine [extracellular]
   Genes: SLC7A6
   Evidence: PMID 14770309, 14770310

656. MAR05823
   asparagine [cytosol] + isoleucine [extracellular] + Na+ [extracellular] → asparagine [extracellular] + isoleucine [cytosol] + Na+ [cytosol]
   Genes: SLC7A6
   Evidence: PMID 14770309, 14770310

657. MAR05885
   asparagine [extracellular] + histidine [cytosol] + Na+ [extracellular] → asparagine [cytosol] + histidine [extracellular] + Na+ [cytosol]
   Genes: SLC7A6
   Evidence: PMID 14770309, 14770310

658. MAR05918
   asparagine [cytosol] + lysine [extracellular] → asparagine [extracellular] + lysine [cytosol]
   Genes: SLC7A9 and SLC7A6 and SLC3A1
   Evidence: PMID 14770309, 14770310

659. MAR05886
   asparagine [extracellular] + citrulline [cytosol] + Na+ [extracellular] → asparagine [cytosol] + citrulline [extracellular] + Na+ [cytosol]
   Genes: SLC7A6
   Evidence: PMID 14770309, 14770310

660. MAR05950
   asparagine [cytosol] + ornithine [extracellular] → asparagine [extracellular] + ornithine [cytosol]
   Genes: SLC7A9 and SLC7A6 and SLC3A1
   Evidence: PMID 14770309, 14770310

661. MAR06382
   asparagine [extracellular] + H+ [cytosol] + Na+ [extracellular] → asparagine [cytosol] + H+ [extracellular] + Na+ [cytosol]
   Genes: SLC38A5 or SLC38A1 or SLC38A2 or SLC38A4 or SLC6A14
   Evidence: PMID 12845534

662. MAR05966
   asparagine [cytosol] + histidine [extracellular] → asparagine [extracellular] + histidine [cytosol]
   Genes: SLC7A9 and SLC7A6 and SLC3A1
   Evidence: PMID 14770309, 14770310

663. Transport of L-Asparagine by Atb0 Transporter
   asparagine [extracellular] + chloride [extracellular] + 2 Na+ [extracellular] → asparagine [cytosol] + chloride [cytosol] + 2 Na+ [cytosol]
   Genes: SLC6A14
   Evidence: PMID 18195088 Closed in the default model.

664. MAR05982
   asparagine [cytosol] + citrulline [extracellular] → asparagine [extracellular] + citrulline [cytosol]
   Genes: SLC7A9 and SLC7A6 and SLC3A1
   Evidence: PMID 14770309, 14770310

665. Asparagine Transport by B0At3
   asparagine [extracellular] + chloride [extracellular] + Na+ [extracellular] → asparagine [cytosol] + chloride [cytosol] + Na+ [cytosol]
   Genes: CLTRN and SLC6A18 Closed in the default model.

666. MAR05096
   asparagine [cytosol] → asparagine [mitochondria]
   Evidence: PMID 11452978 Closed in the default model.

667. MAR04849
   citrulline [cytosol] → citrulline [extracellular]
   Genes: SLC7A2
   Evidence: PMID 14770310, 11004451, 15465786, 16082501, 17466261, 7718542, 10049700, 10072483, 10391915, 10574970, 11311135, 11389679, 11557028, 11564694, 11742812, 11827462, 12117417, 12824232, 14574404, 7690540, 9751058, 9759917, 12883891, 16288981, 1904693, 4424190, 6432599, 9868191 Closed in the default model.

668. MAR04995
   citrulline [extracellular] + H+ [extracellular] + ornithine [cytosol] → citrulline [cytosol] + H+ [cytosol] + ornithine [extracellular]
   Evidence: PMID 14770309, 14770310 Closed in the default model.

669. MAR05581
   citrulline [cytosol] + lysine [extracellular] ⇌ citrulline [extracellular] + lysine [cytosol]
   Genes: SLC7A6 or SLC7A5
   Evidence: PMID 14770309, 14770310

670. MAR05586
   citrulline [cytosol] + histidine [extracellular] ⇌ citrulline [extracellular] + histidine [cytosol]
   Genes: SLC7A6 or SLC7A5
   Evidence: PMID 14770309, 14770310

671. MAR05971
   citrulline [extracellular] + glycine [cytosol] → citrulline [cytosol] + glycine [extracellular]
   Genes: SLC7A9 and SLC7A6 and SLC3A1
   Evidence: PMID 14770309, 14770310

672. MAR05831
   citrulline [cytosol] + glycine [extracellular] + Na+ [extracellular] → citrulline [extracellular] + glycine [cytosol] + Na+ [cytosol]
   Genes: SLC7A6
   Evidence: PMID 14770309, 14770310

673. MAR05973
   citrulline [extracellular] + glutamine [cytosol] → citrulline [cytosol] + glutamine [extracellular]
   Genes: SLC7A9 and SLC7A6 and SLC3A1
   Evidence: PMID 14770309, 14770310

674. MAR05841
   citrulline [cytosol] + glutamine [extracellular] + Na+ [extracellular] → citrulline [extracellular] + glutamine [cytosol] + Na+ [cytosol]
   Genes: SLC7A6
   Evidence: PMID 14770309, 14770310

675. MAR05974
   citrulline [extracellular] + serine [cytosol] → citrulline [cytosol] + serine [extracellular]
   Genes: SLC7A9 and SLC7A6 and SLC3A1
   Evidence: PMID 14770309, 14770310

676. MAR05846
   citrulline [cytosol] + Na+ [extracellular] + serine [extracellular] → citrulline [extracellular] + Na+ [cytosol] + serine [cytosol]
   Genes: SLC7A6
   Evidence: PMID 14770309, 14770310

677. MAR05975
   citrulline [extracellular] + methionine [cytosol] → citrulline [cytosol] + methionine [extracellular]
   Genes: SLC7A9 and SLC7A6 and SLC3A1
   Evidence: PMID 14770309, 14770310

678. MAR05851
   citrulline [cytosol] + methionine [extracellular] + Na+ [extracellular] → citrulline [extracellular] + methionine [cytosol] + Na+ [cytosol]
   Genes: SLC7A6
   Evidence: PMID 14770309, 14770310

679. MAR05976
   citrulline [extracellular] + tryptophan [cytosol] → citrulline [cytosol] + tryptophan [extracellular]
   Genes: SLC7A9 and SLC7A6 and SLC3A1
   Evidence: PMID 14770309, 14770310

680. MAR05856
   citrulline [cytosol] + Na+ [extracellular] + tryptophan [extracellular] → citrulline [extracellular] + Na+ [cytosol] + tryptophan [cytosol]
   Genes: SLC7A6
   Evidence: PMID 14770309, 14770310

681. MAR05977
   citrulline [extracellular] + phenylalanine [cytosol] → citrulline [cytosol] + phenylalanine [extracellular]
   Genes: SLC7A9 and SLC7A6 and SLC3A1
   Evidence: PMID 14770309, 14770310

682. MAR05861
   citrulline [cytosol] + Na+ [extracellular] + phenylalanine [extracellular] → citrulline [extracellular] + Na+ [cytosol] + phenylalanine [cytosol]
   Genes: SLC7A6
   Evidence: PMID 14770309, 14770310

683. MAR05978
   citrulline [extracellular] + tyrosine [cytosol] → citrulline [cytosol] + tyrosine [extracellular]
   Genes: SLC7A9 and SLC7A6 and SLC3A1
   Evidence: PMID 14770309, 14770310

684. MAR05866
   citrulline [cytosol] + Na+ [extracellular] + tyrosine [extracellular] → citrulline [extracellular] + Na+ [cytosol] + tyrosine [cytosol]
   Genes: SLC7A6
   Evidence: PMID 14770309, 14770310

685. MAR05979
   citrulline [extracellular] + cysteine [cytosol] → citrulline [cytosol] + cysteine [extracellular]
   Genes: SLC7A9 and SLC7A6 and SLC3A1
   Evidence: PMID 14770309, 14770310

686. MAR05871
   citrulline [cytosol] + cysteine [extracellular] + Na+ [extracellular] → citrulline [extracellular] + cysteine [cytosol] + Na+ [cytosol]
   Genes: SLC7A6
   Evidence: PMID 14770309, 14770310

687. MAR05980
   citrulline [extracellular] + leucine [cytosol] → citrulline [cytosol] + leucine [extracellular]
   Genes: SLC7A9 and SLC7A6 and SLC3A1
   Evidence: PMID 14770309, 14770310

688. MAR05876
   citrulline [cytosol] + leucine [extracellular] + Na+ [extracellular] → citrulline [extracellular] + leucine [cytosol] + Na+ [cytosol]
   Genes: SLC7A6
   Evidence: PMID 14770309, 14770310

689. MAR05981
   citrulline [extracellular] + proline [cytosol] → citrulline [cytosol] + proline [extracellular]
   Genes: SLC7A9 and SLC7A6 and SLC3A1
   Evidence: PMID 14770309, 14770310

690. MAR05881
   citrulline [cytosol] + Na+ [extracellular] + proline [extracellular] → citrulline [extracellular] + Na+ [cytosol] + proline [cytosol]
   Genes: SLC7A6
   Evidence: PMID 14770309, 14770310

691. MAR05983
   citrulline [extracellular] + valine [cytosol] → citrulline [cytosol] + valine [extracellular]
   Genes: SLC7A9 and SLC7A6 and SLC3A1
   Evidence: PMID 14770309, 14770310

692. MAR05891
   citrulline [cytosol] + Na+ [extracellular] + valine [extracellular] → citrulline [extracellular] + Na+ [cytosol] + valine [cytosol]
   Genes: SLC7A6
   Evidence: PMID 14770309, 14770310

693. MAR05984
   citrulline [extracellular] + threonine [cytosol] → citrulline [cytosol] + threonine [extracellular]
   Genes: SLC7A9 and SLC7A6 and SLC3A1
   Evidence: PMID 14770309, 14770310

694. MAR05896
   citrulline [cytosol] + Na+ [extracellular] + threonine [extracellular] → citrulline [extracellular] + Na+ [cytosol] + threonine [cytosol]
   Genes: SLC7A6
   Evidence: PMID 14770309, 14770310

695. MAR05985
   citrulline [extracellular] + homoserine [cytosol] → citrulline [cytosol] + homoserine [extracellular]
   Genes: SLC7A9 and SLC7A6 and SLC3A1
   Evidence: PMID 14770309, 14770310

696. MAR05901
   citrulline [cytosol] + homoserine [extracellular] + Na+ [extracellular] → citrulline [extracellular] + homoserine [cytosol] + Na+ [cytosol]
   Genes: SLC7A6
   Evidence: PMID 14770309, 14770310

697. MAR05986
   citrulline [extracellular] + isoleucine [cytosol] → citrulline [cytosol] + isoleucine [extracellular]
   Genes: SLC7A9 and SLC7A6 and SLC3A1
   Evidence: PMID 14770309, 14770310

698. MAR05906
   citrulline [cytosol] + isoleucine [extracellular] + Na+ [extracellular] → citrulline [extracellular] + isoleucine [cytosol] + Na+ [cytosol]
   Genes: SLC7A6
   Evidence: PMID 14770309, 14770310